Ubiquinone and other terpenoid-quinone biosynthesis in Pseudoalteromonas arctica A 37 1 2
Subsystem of AGORA2 Pseudoalteromonas arctica A 37 1 2, a genome-scale metabolic model of Pseudoalteromonas arctica A 37 1 2, version 2.01. It holds 17 reactions and 8 genes.
Reactions are grouped by the subsystem they have in other AGORA2 strains.

1. oxidoreductase (2OMMBOX), EC 1.14.13.-
   2-Octaprenyl-3-methyl-6-methoxy-1,4-benzoquinone + NADPH + O2 => H2O + NADP+ + 2-Octaprenyl-3-methyl-5-hydroxy-6-methoxy-1,4-benzoquinone  (cytoplasm)
   Genes: PARC_RS11850

2. 3-demethylubiquinone-9 3-o-methyltransferase (DMQMT2), EC 2.1.1.64
   S-Adenosyl-L-methionine + 2-Octaprenyl-3-methyl-5-hydroxy-6-methoxy-1,4-benzoquinone <=> S-Adenosyl-L-homocysteine + Ubiquinone-8  (cytoplasm)
   Genes: ubiG

3. S-adenosylmethione:2-demthylmenaquinone methyltransferase (menaquinone 7), reversed (AMMQT7rev), EC 2.1.1.163
   S-Adenosyl-L-homocysteine + H+ + Menaquinone 7 => 2-Demethylmenaquinone 7 + S-Adenosyl-L-methionine  (cytoplasm)

4. 1,4-dihydroxy-2-naphthoate polyprenyltransferase (DHNAOT7), EC 2.5.1.74
   2-Demethylmenaquinone 7 + CO2 + NADH + Diphosphate => 1,4-Dihydroxy-2-naphthoate + all-trans-Heptaprenyl diphosphate + NAD+  (cytoplasm)

5. 1,4-dihydroxy-2-naphthoate octaprenyltransferase (DHNAOT4), EC 2.5.1.74
   1,4-Dihydroxy-2-naphthoate + H+ + all-trans-Octaprenyl diphosphate => 2-Demethylmenaquinol 8 + CO2 + Diphosphate  (cytoplasm)

6. S-adenosylmethione:2-demthylmenaquinole methyltransferase (menaquinone 8) (AMMQLT8), EC 2.1.1.163
   2-Demethylmenaquinol 8 + S-Adenosyl-L-methionine => S-Adenosyl-L-homocysteine + H+ + Menaquinol 8  (cytoplasm)

7. 3-Dimethylubiquinonol 3-methyltransferase (DMQMT), EC 2.1.1.64
   2-Octaprenyl-3-methyl-5-hydroxy-6-methoxy-1,4-benzoquinol + S-Adenosyl-L-methionine => S-Adenosyl-L-homocysteine + H+ + Ubiquinol-8  (cytoplasm)

8. 2-octaprenyl-6-hydroxyphenol methylase (OHPHM), EC 2.1.1.222, 2.1.1.64
   2-Octaprenyl-6-hydroxyphenol + S-Adenosyl-L-methionine => 2-Octaprenyl-6-methoxyphenol + S-Adenosyl-L-homocysteine + H+  (cytoplasm)
   Genes: ubiG

9. 2-octaprenyl-6-methoxyphenol hydroxylase (2OMPHH), EC 1.14.13.-
   2-Octaprenyl-6-methoxyphenol + O2 => 2-Octaprenyl-6-methoxy-1,4-benzoquinone + H2O  (cytoplasm)
   Genes: ubiH

10. 2-octaprenyl-6-methoxyphenol hydroxylase (anaerobic) (OMPHHX3), EC 1.14.13.-
   2-Octaprenyl-6-methoxyphenol + 2 ATP + 3 H2O + NAD+ => 2-Octaprenyl-6-methoxy-1,4-benzoquinol + 2 ADP + 3 H+ + NADH + 2 phosphate  (cytoplasm)

11. 2-Octaprenyl-6-methoxy-benzoquinol methylase (OMBZLM), EC 2.1.1.201
   2-Octaprenyl-6-methoxy-1,4-benzoquinol + S-Adenosyl-L-methionine => 2-Octaprenyl-3-methyl-6-methoxy- 1,4-benzoquinol + S-Adenosyl-L-homocysteine + H+  (cytoplasm)

12. 2-Octaprenyl-3-methyl-6-methoxy-1,4-benzoquinol hydroxylase (anaerobic) (OMMBLHX3), EC 1.14.13.-
   2-Octaprenyl-3-methyl-6-methoxy- 1,4-benzoquinol + 2 ATP + 3 H2O + NAD+ => 2-Octaprenyl-3-methyl-5-hydroxy-6-methoxy-1,4-benzoquinol + 2 ADP + 3 H+ + NADH + 2 phosphate  (cytoplasm)

13. Chorismate pyruvate lyase (CHRPL), EC 4.1.3.40
   chorismate => 4-hydroxybenzoate + Pyruvate  (cytoplasm)
   Genes: PARC_RS13745

14. Hydroxybenzoate octaprenyltransferase (HBZOPT), EC 2.5.1.39
   4-hydroxybenzoate + all-trans-Octaprenyl diphosphate => 3-Octaprenyl-4-hydroxybenzoate + Diphosphate  (cytoplasm)
   Genes: ubiA

15. Octaprenyl-hydroxybenzoate decarboxylase (OPHBDC), EC 4.1.1.-
   3-Octaprenyl-4-hydroxybenzoate + H+ => 2-Octaprenylphenol + CO2  (cytoplasm)
   Genes: ubiD or PARC_RS13675

16. R04987 (NOPHMO), EC 1.14.13.-
   2-Octaprenylphenol + H+ + NADPH + O2 => 2-Octaprenyl-6-hydroxyphenol + H2O + NADP+  (cytoplasm)
   Genes: ubiB

17. 2-Octaprenylphenol hydroxylase (anaerobic) (OPHHX3)
   2-Octaprenylphenol + 2 ATP + 3 H2O + NAD+ => 2-Octaprenyl-6-hydroxyphenol + 2 ADP + 3 H+ + NADH + 2 phosphate  (cytoplasm)